Urea cycle in Lactococcus lactis subsp cremoris SK11
Subsystem of AGORA2 Lactococcus lactis subsp cremoris SK11, a genome-scale metabolic model of Lactococcus lactis subsp cremoris SK11, version 2.01. It holds 6 reactions and 4 genes.
Reactions are grouped by the subsystem they have in other AGORA2 strains.

1. N-acetylglutamate synthase, EC 2.3.1.1
   Acetyl-CoA + L-glutamate => N-acetyl-L-glutamate(2-) + CoA + H+  (cytoplasm)
   Genes: LACR_RS04090

2. N-acetyl-g-glutamyl-phosphate reductase, EC 1.2.1.38
   2-acetamido-5-oxopentanoate + NADP+ + phosphate <=> N-acetyl-L-gamma-glutamyl phosphate(3-) + H+ + NADPH  (cytoplasm)
   Genes: LACR_RS04085

3. L-Glutamate 5-Semialdehyde Dehydratase (Spontaneous)
   L-Glutamate 5-semialdehyde => 1-Pyrroline-5-carboxylate + H2O + H+  (cytoplasm)

4. ornithine carbamoyltransferase, EC 2.1.3.3
   Carbamoyl phosphate + Ornithine <=> L-citrulline + H+ + phosphate  (cytoplasm)
   Genes: LACR_RS04105 or LACR_RS11220

5. Ornithine Decarboxylase, EC 4.1.1.17
   H+ + Ornithine => CO2 + Putrescine  (cytoplasm)

6. Spermidine Synthase, EC 2.5.1.16
   S-Adenosylmethioninamine + Putrescine => 5-Methylthioadenosine + H+ + Spermidine  (cytoplasm)